A KEGG organism pathway
Organism: Burkholderia humptydooensis 2002721687 (Prokaryotes > Bacteria > Betaproteobacteria > Burkholderia)
Projected from a reference pathway through KEGG orthologs, so not all of it need apply to this organism.

## Genes
* BW21_704: NUDIX domain protein [K08311; EC 3.6.1.-]
* BW21_1325: ribonuclease, Rne/Rng family domain protein [K08300; EC 3.1.26.12]
* eno (BW21_1513): phosphopyruvate hydratase [K01689; EC 4.2.1.11]
* pnp (BW21_2769): polyribonucleotide nucleotidyltransferase [K00962; EC 2.7.7.8]
* BW21_2849: DEAD/DEAH box helicase family protein [K11927; EC 5.6.2.7]
* BW21_3240: hypothetical protein [K11927; EC 5.6.2.7]
* rnr (BW21_2224): ribonuclease R [K12573; EC 3.1.13.1]
* recQ (BW21_424): ATP-dependent DNA helicase RecQ [K03654; EC 5.6.2.4]
* rho (BW21_1802): transcription termination factor Rho [K03628]
* dnaK (BW21_875): chaperone protein DnaK [K04043]
* groL (BW21_3847): chaperonin GroL [K04077; EC 5.6.1.7]
* groL (BW21_999): chaperonin GroL [K04077; EC 5.6.1.7]
* hfq (BW21_1824): RNA chaperone Hfq [K03666]
* hfq (BW21_2250): RNA chaperone Hfq [K03666]
* ppk1 (BW21_2483): polyphosphate kinase 1 [K00937; EC 2.7.4.1]
* ppk2 (BW21_5762): polyphosphate kinase 2 [K22468; EC 2.7.4.34]
* pcnB (BW21_881): poly(A) polymerase family protein [K00970; EC 2.7.7.19]

The pathway described above: RNA degradation - Burkholderia humptydooensis 2002721687
KEGG pathway bul03018
Class: Genetic Information Processing > Folding, sorting and degradation

The correct processing, quality control and turnover of cellular RNA molecules are critical to many aspects in the expression of genetic information. In eukaryotes, two major pathways of mRNA decay exist and both pathways are initiated by poly(A) shortening of the mRNA. In the 5' to 3' pathway, this is followed by decapping which then permits the 5' to 3' exonucleolytic degradation of transcripts. In the 3' to 5' pathway, the exosome, a large multisubunit complex, plays a key role. The exosome exists in archaeal cells, too. In bacteria, endoribonuclease E, a key enzyme involved in RNA decay and processing, organizes a protein complex called degradosome. RNase E or R interacts with the phosphate-dependent exoribonuclease polynucleotide phosphorylase, DEAD-box helicases, and additional factors in the RNA-degrading complex.
